# Cardiolipin Biosynthesis CL(14:1(11Z)/14:1(9Z)/15:1(11Z)/27:1(9Z)) (PW009558)

Organism: Saccharomyces cerevisiae S288C
Source: YMDB

## Reactions of these enzymes among the pathway's metabolites
1. PA(14:1(11Z)/14:1(9Z)) + Hydrogen Ion + Cytidine triphosphate => Pyrophosphate + CDP-DG(14:1(11Z)/14:1(9Z)); enzyme: Phosphatidate cytidylyltransferase (CDS1), Phosphatidate cytidylyltransferase, mitochondrial (TAM41)
2. CDP-DG(14:1(11Z)/14:1(9Z)) + Glycerol 3-phosphate => PGP(16:0/16:0) + Hydrogen Ion + Cytidine monophosphate; enzyme: CDP-diacylglycerol--glycerol-3-phosphate 3-phosphatidyltransferase (PGS1)
3. PGP(16:0/16:0) + water => phosphate + PG(16:0/16:0); enzyme: Phosphatidylglycerophosphatase GEP4, mitochondrial (GEP4)
4. PG(16:0/16:0) + CDP-DG(15:1(11Z)/27:1(9Z)) => Cytidine monophosphate + Hydrogen Ion + CL(14:1(11Z)/14:1(9Z)/15:1(11Z)/27:1(9Z)); enzyme: Cardiolipin synthase (CRD1)
5. CL(14:1(11Z)/14:1(9Z)/15:1(11Z)/27:1(9Z)) => 1-MLCL(0:0/16:0/16:0/16:0); enzyme: Cld1p (N1P9W4)
6. 2-MLCL(16:0/16:0/16:0/0:0) => CL(14:1(11Z)/14:1(9Z)/15:1(11Z)/27:1(9Z)); enzyme: Taz1p (N1NWI7)

## Proteins
Probable 1-acyl-sn-glycerol-3-phosphate acyltransferase (SLC1, YDL052C, P33333); Glycerol-3-phosphate O-acyltransferase 1 (GPT1, YBL011W, P32784); Glycerol-3-phosphate O-acyltransferase 2 (GPT2, YKR067W, P36148); Lysophospholipid acyltransferase (ALE1, YOR175C, Q08548); CDP-diacylglycerol--glycerol-3-phosphate 3-phosphatidyltransferase (PGS1, YCL004W, P25578); Phosphatidate cytidylyltransferase (CDS1, YBR029C, P38221); Cardiolipin synthase (CRD1, YDL142C, Q07560); Lipase 5 (TGL5, YOR081C, Q12043); Lipase 4 (TGL4, YKR089C, P36165); Phosphatidylglycerophosphatase GEP4, mitochondrial (GEP4, YHR100C, P38812); Taz1p (N1NWI7); Cld1p (N1P9W4); Mitochondrial distribution and morphology protein 35 (MDM35, YKL053C-A, O60200); Mitochondrial distribution and morphology protein 10 (MDM10, YAL010C, P18409); Maintenance of mitochondrial morphology protein 1 (MMM1, YLL006W, P41800); Mitochondrial distribution and morphology protein 34 (MDM34, YGL219C, P53083); Phosphatidate cytidylyltransferase, mitochondrial (TAM41, YGR046W, P53230); Protein UPS1, mitochondrial (UPS1, YLR193C, Q05776); Lysophosphatidic acid:oleoyl-CoA acyltransferase 1 (LOA1, YPR139C, Q06508); Mitochondrial distribution and morphology protein 12 (MDM12, YOL009C, Q92328)

## Metabolites
Coenzyme A; Glycerol 3-phosphate; Pyrophosphate; LPA(16:0/0:0); Cytidine triphosphate; Palmityl-CoA; Dihydroxyacetone phosphate; Cytidine monophosphate; NADPH; NADP; hexadec-2-enoyl-CoA; palmitoyl-CoA; hydron; water; phosphate; PA(16:0/16:1(9Z)); CL(14:1(11Z)/14:1(9Z)/15:1(11Z)/27:1(9Z)); 1-MLCL(0:0/16:0/16:0/16:0); 2-MLCL(16:0/16:0/16:0/0:0); CDP-DG(14:1(11Z)/14:1(9Z)); CDP-DG(15:1(11Z)/27:1(9Z)); PA(14:1(11Z)/14:1(9Z)); PGP(16:0/16:0); PG(16:0/16:0); Glycerone phosphate